beta-Alanine metabolism - Methanobrevibacter sp. AbM4
KEGG pathway meb00410
Organism: Methanobrevibacter sp. AbM4 (Prokaryotes > Archaea > Methanobacteriota > Methanobrevibacter)
Derived from the reference map by orthology, which does not show that the pathway is active here.
Class: Metabolism > Metabolism of other amino acids

[Reactions]
beta-Alanine => D-4'-Phosphopantothenate. ATP + (R)-4-Phosphopantoate + beta-Alanine <=> AMP + Diphosphate + D-4'-Phosphopantothenate (R09379, EC 6.3.2.36). Catalysed by 4-phosphopantoate---beta-alanine ligase: panC (Abm4_0816).
L-Aspartate => beta-Alanine. L-Aspartate <=> beta-Alanine + CO2 (R00489, EC 4.1.1.11). Catalysed by tyrosine decarboxylase / aspartate 1-decarboxylase: mfnA (Abm4_1501).
3-Aminopropanal => beta-Alanine. 3-Aminopropanal + NAD+ + H2O <=> beta-Alanine + NADH + H+ (R00904, EC 1.2.1.3). Catalysed by aldehyde dehydrogenase (NAD+): Abm4_1628.
4-Aminobutyraldehyde => 4-Aminobutanoate. 4-Aminobutyraldehyde + NAD+ + H2O <=> 4-Aminobutanoate + NADH + H+ (R02549, EC 1.2.1.3). Catalysed by aldehyde dehydrogenase (NAD+): Abm4_1628.
